One subsystem of Citrobacter_freundii_UCI_32_SEED_model (linsalrob/Genotype-Phenotype-Modeling), a genome-scale metabolic model of Citrobacter freundii UCI 32: 16 reactions and 17 genes.
The model file names no subsystems; reactions are grouped by the subsystem or pathway that their identifiers have in BiGG, VMH, KEGG or MetaCyc, so a group may be only a fragment of its pathway.

- L-Aspartate + O2 → H+ + Iminoaspartate + H2O2 in the cytosol_0. L-aspartate oxidase (EC 1.4.3.16), encoded by kb|g.212103.CDS.3821.
- Iminoaspartate + Glycerone-phosphate → Quinolinate + H+ + 2 H2O + Phosphate in the cytosol_0. quinolinate synthase (EC 2.5.1.72), encoded by kb|g.212103.CDS.1232.
- Quinolinate + 2 H+ + PRPP → CO2 + Nicotinate ribonucleotide + PPi in the cytosol_0. Nicotinate-nucleotide:pyrophosphate phosphoribosyltransferase (EC 2.4.2.19), encoded by kb|g.212103.CDS.463.
- ATP + Nicotinate ribonucleotide ⇌ PPi + Deamido-NAD in the cytosol_0. ATP:nicotinamide-nucleotide adenylyltransferase (EC 2.7.7.1), encoded by kb|g.212103.CDS.1779.
- ATP + NH3 + Deamido-NAD → AMP + NAD + PPi in the cytosol_0. Deamino-NAD+:ammonia ligase (AMP-forming) (EC 6.3.1.5), encoded by kb|g.212103.CDS.1831.
- H2O + Nicotinate ribonucleotide → Nicotinate D-ribonucleoside + H+ + Phosphate in the cytosol_0. Nicotinate D-ribonucleotide phosphohydrolase (EC 3.1.3.5), encoded by kb|g.212103.CDS.930.
- Nicotinate D-ribonucleoside + Phosphate ⇌ Ribose 1-phosphate + Niacin in the cytosol_0. Nicotinate D-ribonucleoside:orthophosphate ribosyltransferase (EC 2.4.2.1), encoded by kb|g.212103.CDS.1438 or kb|g.212103.CDS.345.
- Nicotinate ribonucleotide + PPi ⇌ H+ + Niacin + PRPP in the cytosol_0. Nicotinate D-ribonucleotide:pyrophosphate phosphoribosyltransferase (EC 2.4.2.11), encoded by kb|g.212103.CDS.1840.
- Nicotinamide ribonucleotide + PPi ⇌ Nicotinamide + H+ + PRPP in the cytosol_0. Nicotinamide-nucleotide:pyrophosphate (EC 2.4.2.12), encoded by kb|g.212103.CDS.4315.
- Nicotinamide + H2O → NH3 + Niacin in the cytosol_0. Nicotinamide amidohydrolase (EC 3.5.1.19), encoded by kb|g.212103.CDS.1076.
- Phosphate + N-Ribosylnicotinamide ⇌ Ribose 1-phosphate + Nicotinamide in the cytosol_0. N-Ribosylnicotinamide:orthophosphate ribosyltransferase (EC 2.4.2.1), encoded by kb|g.212103.CDS.1438 or kb|g.212103.CDS.345.
- NAD + NADPH ⇌ NADP + NADH in the cytosol_0. NADPH:NAD+ oxidoreductase (B-specific) (EC 1.6.1.2), encoded by kb|g.212103.CDS.2585 or kb|g.212103.CDS.2546 or kb|g.212103.CDS.4115.
- ATP + NAD ⇌ NADP + ADP in the cytosol_0. ATP:NAD+ 2'-phosphotransferase (EC 2.7.1.23), encoded by kb|g.212103.CDS.3670.
- Nicotinamide ribonucleotide + H2O → H+ + Phosphate + N-Ribosylnicotinamide in the cytosol_0. Nicotinamide ribonucleotide phosphohydrolase (EC 3.1.3.5), encoded by kb|g.212103.CDS.705 or kb|g.212103.CDS.930.
- ATP + N-Ribosylnicotinamide ⇌ Nicotinamide ribonucleotide + ADP in the cytosol_0. ATP:N-ribosylnicotinamide 5'-phosphotransferase (EC 2.7.1.22), encoded by kb|g.212103.CDS.127.
- Nicotinamide ribonucleotide + ATP ⇌ NAD + PPi in the cytosol_0. ATP:nicotinamide-nucleotide adenylyltransferase (EC 2.7.7.1), encoded by kb|g.212103.CDS.127.

Subsystem: Nicotinate and nicotinamide metabolism